# Cardiolipin Biosynthesis CL(12:0/15:0/20:1(13Z)/23:1(9Z)) (SMP0006124, PW006922)

Organism: Saccharomyces cerevisiae
Category: Metabolite Pathway / Metabolic

## Description
The biosynthesis of cardiolipin (CL) begins in the endoplasmic reticulum. Glycerone phosphate interacts with an NADPH resulting in the release of NADP and glycerol 3-phosphate. Glycerol 3-phosphate reacts with glycerol-3-phosphate O-acyltransferase resulting in the release of 1-acyl-sn-glycerol 3-phosphate (lysophosphatidic acid or LysoPA). The resulting compound reacts with an acyl-CoA via lysophosphatidate acyltransferase, resulting in the release of a phosphatidic acid (PA or 1,2-diacyl-sn-glycerol 3-phosphate). Phosphatidic acid is transported to the mitochondrial outer membrane. Once in, it gets transported into the mitochondrial inner membrane. The phosphatidic acid reacts with cytidine triphosphate through a phosphatidate cytidyltransferase resulting in the release of a CDP-diacylglycerol (CDP-DG). The resulting compound reacts with a glycerol 3-phosphate through a CDP-diacylglycerol-glycerol-3-phosphate 3-phosphatidyltransferase resulting in the release of cytidine monophosphate and phosphatidylglycerophosphate (PGP). PGP reacts with phosphatidylglycerophosphatase GEP4 resulting in the release of phosphatidylglycerol (PG). PG reacts with a CDP-DG through a cardiolipin synthase resulting in the release of CL and cytidine monophosphate. Cardiolipin remodelling begins with the removal of an acyl chain to form 1-monolysocardiolipin (1-MLCL) via the lipase Cld1p. This is followed by the enzyme Taz1p transferring an acyl chain from a phospholipid (e.g. phosphatidylcholine) to reform cardiolipin.

## Proteins
Glycerol-3-phosphate O-acyltransferase 2 (GPT2, P36148); Glycerol-3-phosphate O-acyltransferase 1 (SCT1, P32784); acyl-CoA:lyso-phospholipid acyltransferase (ALE1, Q08548); Probable 1-acyl-sn-glycerol-3-phosphate acyltransferase (SLC1, P33333); Lipase 4 (TGL4, P36165); Lysophosphatidic acid:oleoyl-CoA acyltransferase 1 (LOA1, Q06508); Lipase 5 (TGL5, Q12043); CDP-diacylglycerol--glycerol-3-phosphate 3-phosphatidyltransferase (PGS1, P25578); Phosphatidate cytidylyltransferase, mitochondrial (TAM41, P53230); Phosphatidylglycerophosphatase GEP4, mitochondrial (GEP4, P38812); Protein UPS1, mitochondrial (UPS1, Q05776); Mitochondrial distribution and morphology protein 34 (MDM34, P53083); Phosphatidate cytidylyltransferase (CDS1, P38221); Mitochondrial distribution and morphology protein 35 (MDM35, O60200); Maintenance of mitochondrial morphology protein 1 (MMM1, P41800); Mitochondrial distribution and morphology protein 10 (MDM10, P18409); Mitochondrial distribution and morphology protein 12 (MDM12, Q92328); Cardiolipin synthase (CMP-forming) (CRD1, Q07560); lipase Cldp1 (CENPK1137D_3078, N1P9W4); transacylase Taz1p (CENPK1137D_1833, N1NWI7)

## Metabolites
(2E)-Hexadecenoyl-CoA; 1-MLCL(0:0/16:0/16:0/16:0); 1-palmitoylglycerol 3-phosphate; 2-MLCL(16:0/16:0/16:0/0:0); CDP-DG(12:0/15:0); CDP-DG(20:1(13Z)/23:1(9Z)); CL(12:0/15:0/20:1(13Z)/23:1(9Z)); Coenzyme A; Cytidine monophosphate; Cytidine triphosphate; Glycerol 3-phosphate; Glycerone phosphate; Hydrogen Ion; NADP; NADPH; PA(12:0/15:0); PG(16:0/16:0); PGP(16:0/16:0); Palmityl-CoA; Phosphate; Pyrophosphate; Water

## Reactions and transport
1. Hydrogen Ion + Glycerone phosphate + NADPH => NADP + Glycerol 3-phosphate
2. (2E)-Hexadecenoyl-CoA + Glycerol 3-phosphate => Coenzyme A + 1-palmitoylglycerol 3-phosphate; enzyme: Glycerol-3-phosphate O-acyltransferase (GPT2, SCT1)
3. Palmityl-CoA + 1-palmitoylglycerol 3-phosphate => Coenzyme A + PA(12:0/15:0); enzyme: oleoyl-CoA: lysophosphatidate acyltransferase (LOA1, ALE1, TGL4, SLC1, TGL5)
4. Transport: PA(12:0/15:0) [Mitochondrial Outer Membrane] => PA(12:0/15:0) [Inner Membrane]; transporter: Ups1/Mdm35p heterodimer (UPS1, MDM35)
5. Transport: PA(12:0/15:0) [Endoplasmic Reticulum] => PA(12:0/15:0) [Mitochondrial Outer Membrane]; transporter: ERMES COMPLEX (MMM1, MDM12, MDM10, MDM34)
6. Cytidine triphosphate + Hydrogen Ion + PA(12:0/15:0) => CDP-DG(12:0/15:0) + Pyrophosphate; enzyme: Phosphatidate cytidylyltransferase (CDS1, TAM41); EC 2.7.7.41
7. CDP-DG(12:0/15:0) + Glycerol 3-phosphate => Cytidine monophosphate + PGP(16:0/16:0) + Hydrogen Ion; enzyme: CDP-diacylglycerol--glycerol-3-phosphate 3-phosphatidyltransferase (PGS1); EC 2.7.8.5
8. Water + PGP(16:0/16:0) => PG(16:0/16:0) + Phosphate; enzyme: Phosphatidylglycerophosphatase GEP4, mitochondrial (GEP4); EC 3.1.3.27
9. PG(16:0/16:0) + CDP-DG(20:1(13Z)/23:1(9Z)) => Cytidine monophosphate + CL(12:0/15:0/20:1(13Z)/23:1(9Z)) + Hydrogen Ion; enzyme: Cardiolipin synthase (CMP-forming) (CRD1); EC 2.7.8.41
10. CL(12:0/15:0/20:1(13Z)/23:1(9Z)) => CL(12:0/15:0/20:1(13Z)/23:1(9Z)) (the change is not specified)
11. CL(12:0/15:0/20:1(13Z)/23:1(9Z)) => 1-MLCL(0:0/16:0/16:0/16:0); enzyme: lipase Cldp1 (CENPK1137D_3078)
12. 1-MLCL(0:0/16:0/16:0/16:0) => 2-MLCL(16:0/16:0/16:0/0:0)
13. 2-MLCL(16:0/16:0/16:0/0:0) => 2-MLCL(16:0/16:0/16:0/0:0) (the change is not specified)
14. 2-MLCL(16:0/16:0/16:0/0:0) => CL(12:0/15:0/20:1(13Z)/23:1(9Z)); enzyme: transacylase Taz1p (CENPK1137D_1833)

## References
PMID 8196651, PMID 7961476, PMID 15210723, PMID 7476212, PMID 8789261, PMID 9169874, PMID 11544256, PMID 8196765, PMID 24374639, PMID 7608137, PMID 1332308, PMID 8972579, PMID 8203164